Biosynthesis of cofactors - Paenibacillus tundrae
KEGG pathway ptun01240
Organism: Paenibacillus tundrae (Prokaryotes > Bacteria > Bacilli > Paenibacillus)
Projected from a reference pathway through KEGG orthologs, so not all of it need apply to this organism.
Only part of this genome's gene assignments is listed here.
Class: Pathway map

[Pyrimidine ribonucleotide biosynthesis, UMP => UDP/UTP,CDP/CTP (module M00052, complete in this genome)]
(1) UMP <=> UDP. ATP + UMP <=> ADP + UDP (R00158, EC 2.7.4.22). Catalysed by uridylate kinase: pyrH (V6W81_11235).
(2) UDP <=> UTP. ATP + UDP <=> ADP + UTP (R00156, EC 2.7.4.6). Catalysed by nucleoside-diphosphate kinase: ndk (V6W81_18545).
(3) UTP => CTP. ATP + UTP + Ammonia <=> ADP + Orthophosphate + CTP (R00571, EC 6.3.4.2). Catalysed by CTP synthase: V6W81_00595. Alternatively: ATP + UTP + L-Glutamine + H2O <=> ADP + Orthophosphate + CTP + L-Glutamate (R00573, EC 6.3.4.2). Catalysed by CTP synthase: V6W81_00595.
(4) CTP <=> CDP. ATP + CDP <=> ADP + CTP (R00570, EC 2.7.4.6). Catalysed by nucleoside-diphosphate kinase: ndk.

[Lipoic acid biosynthesis, plants and bacteria, octanoyl-ACP => dihydrolipoyl-E2/H (module M00881, complete in this genome)]
(1) Octanoyl-[acp] => [Lipoyl-carrier protein E2]-N6-octanoyl-L-lysine. Octanoyl-[acp] + Lipoyl-carrier protein E2 <=> [Lipoyl-carrier protein E2]-N6-octanoyl-L-lysine + Acyl-carrier protein (R12427, EC 2.3.1.181). Catalysed by lipoyl(octanoyl) transferase: lipB (V6W81_18930).
(2) [Lipoyl-carrier protein E2]-N6-octanoyl-L-lysine => Enzyme N6-(dihydrolipoyl)lysine. [Lipoyl-carrier protein E2]-N6-octanoyl-L-lysine + [Fe-S] cluster scaffold protein carrying a [4Fe-4S]2+ cluster + 2 S-Adenosyl-L-methionine + 2 Reduced [2Fe-2S] ferredoxin + 8 H+ <=> Enzyme N6-(dihydrolipoyl)lysine + [Fe-S] cluster scaffold protein + 2 Hydrogen sulfide + 4 Fe2+ + 2 L-Methionine + 2 5'-Deoxyadenosine + 2 Oxidized [2Fe-2S] ferredoxin (R12423, EC 2.8.1.8). Catalysed by lipoyl synthase: lipA (V6W81_24035).
(3) From the substrate of step 1: Octanoyl-[acp] => [Glycine cleavage system H]-N6-octanoyl-L-lysine. Octanoyl-[acp] + Glycine cleavage system H <=> [Glycine cleavage system H]-N6-octanoyl-L-lysine + Acyl-carrier protein (R12428, EC 2.3.1.181). Catalysed by lipoyl(octanoyl) transferase: lipB.
(4) [Glycine cleavage system H]-N6-octanoyl-L-lysine => Dihydrolipoylprotein. [Glycine cleavage system H]-N6-octanoyl-L-lysine + [Fe-S] cluster scaffold protein carrying a [4Fe-4S]2+ cluster + 2 S-Adenosyl-L-methionine + 2 Reduced [2Fe-2S] ferredoxin + 8 H+ <=> Dihydrolipoylprotein + [Fe-S] cluster scaffold protein + 2 Hydrogen sulfide + 4 Fe2+ + 2 L-Methionine + 2 5'-Deoxyadenosine + 2 Oxidized [2Fe-2S] ferredoxin (R12424, EC 2.8.1.8). Catalysed by lipoyl synthase: lipA.

[Adenine ribonucleotide biosynthesis, IMP => ADP,ATP (module M00049, complete in this genome)]
(1) IMP => N6-(1,2-Dicarboxyethyl)-AMP. Reaction R01135.
(2) N6-(1,2-Dicarboxyethyl)-AMP => AMP. N6-(1,2-Dicarboxyethyl)-AMP <=> Fumarate + AMP (R01083, EC 4.3.2.2). Catalysed by adenylosuccinate lyase: purB (V6W81_03705).
(3) AMP => ADP. Reaction R00127 or R00333.
(4) ADP => ATP. ATP + NDP <=> ADP + Nucleoside triphosphate (R00331, EC 2.7.4.6). Catalysed by nucleoside-diphosphate kinase: ndk.

[Heme biosynthesis, plants and bacteria, glutamate => heme (module M00121, partly present)]
(1) L-Glutamate => L-Glutamyl-tRNA(Glu). tRNA(Glu) + L-Glutamate + ATP <=> L-Glutamyl-tRNA(Glu) + Diphosphate + AMP (R05578, EC 6.1.1.24). Catalysed by nondiscriminating glutamyl-tRNA synthetase: gltX (V6W81_25755).
(2) L-Glutamyl-tRNA(Glu) => (S)-4-Amino-5-oxopentanoate. L-Glutamyl-tRNA(Glu) + NADPH + H+ <=> (S)-4-Amino-5-oxopentanoate + tRNA(Glu) + NADP+ (R04109, EC 1.2.1.70). Catalysed by glutamyl-tRNA reductase: hemA (V6W81_22920).
(3) (S)-4-Amino-5-oxopentanoate => 5-Aminolevulinate. Reaction R02272.
(4) 5-Aminolevulinate => Porphobilinogen. 2 5-Aminolevulinate <=> Porphobilinogen + 2 H2O (R00036, EC 4.2.1.24). Catalysed by porphobilinogen synthase: hemB (V6W81_22895).
(5) Porphobilinogen => Hydroxymethylbilane. 4 Porphobilinogen + H2O <=> Hydroxymethylbilane + 4 Ammonia (R00084, EC 2.5.1.61). Catalysed by hydroxymethylbilane synthase: hemC (V6W81_22905).
(6) Hydroxymethylbilane => Uroporphyrinogen III. Hydroxymethylbilane <=> Uroporphyrinogen III + H2O (R03165, EC 4.2.1.75). Catalysed by uroporphyrinogen III methyltransferase / synthase: cobA (V6W81_22900).
(7) Uroporphyrinogen III => Coproporphyrinogen III. Uroporphyrinogen III <=> Coproporphyrinogen III + 4 CO2 (R03197, EC 4.1.1.37). Catalysed by uroporphyrinogen decarboxylase: hemE (V6W81_09990).
(8) Coproporphyrinogen III => Protoporphyrinogen IX. Reaction R03220 or R06895.
(9) Protoporphyrinogen IX => Protoporphyrin. Protoporphyrinogen IX + 3 Oxygen <=> Protoporphyrin + 3 Hydrogen peroxide (R03222, EC 1.3.3.4). Catalysed by protoporphyrinogen/coproporphyrinogen III oxidase: hemG (V6W81_04015), hemY (V6W81_10000).
(10) Protoporphyrin => Heme. Protoporphyrin + Fe2+ <=> Heme + 2 H+ (R00310, EC 4.98.1.1). Catalysed by protoporphyrin/coproporphyrin ferrochelatase: hemH (V6W81_09995).

[Heme biosynthesis, bacteria, glutamyl-tRNA => coproporphyrin III => heme (module M00926, partly present)]
(1) L-Glutamyl-tRNA(Glu) => (S)-4-Amino-5-oxopentanoate. Reaction R04109 (hemA), as in step 2 of module M00121.
(2) (S)-4-Amino-5-oxopentanoate => 5-Aminolevulinate. Reaction R02272.
(3) 5-Aminolevulinate => Porphobilinogen. Reaction R00036 (hemB), as in step 4 of module M00121.
(4) Porphobilinogen => Hydroxymethylbilane. Reaction R00084 (hemC), as in step 5 of module M00121.
(5) Hydroxymethylbilane => Uroporphyrinogen III. Reaction R03165 (cobA), as in step 6 of module M00121.
(6) Uroporphyrinogen III => Coproporphyrinogen III. Reaction R03197 (hemE), as in step 7 of module M00121.
(7) Coproporphyrinogen III => Coproporphyrin III. Coproporphyrinogen III + 3 Oxygen <=> Coproporphyrin III + 3 Hydrogen peroxide (R04178, EC 1.3.3.15). Catalysed by protoporphyrinogen/coproporphyrinogen III oxidase: hemG, hemY.
(8) Coproporphyrin III => Fe-coproporphyrin III. Fe-coproporphyrin III + 2 H+ <=> Coproporphyrin III + Fe2+ (R11329, EC 4.99.1.9). Catalysed by protoporphyrin/coproporphyrin ferrochelatase: hemH.
(9) Fe-coproporphyrin III => Heme. Reaction R11522.

[Pantothenate biosynthesis, valine/L-aspartate => pantothenate (module M00119, partly present)]
(1) L-Valine <=> 3-Methyl-2-oxobutanoic acid. L-Valine + 2-Oxoglutarate <=> 3-Methyl-2-oxobutanoic acid + L-Glutamate (R01214, EC 2.6.1.42). Catalysed by branched-chain amino acid aminotransferase: ilvE (V6W81_22750).
(2) 3-Methyl-2-oxobutanoic acid => 2-Dehydropantoate. 5,10-Methylenetetrahydrofolate + 3-Methyl-2-oxobutanoic acid + H2O <=> Tetrahydrofolate + 2-Dehydropantoate (R01226, EC 2.1.2.11). Catalysed by 3-methyl-2-oxobutanoate hydroxymethyltransferase: panB (V6W81_18375).
(3) 2-Dehydropantoate => (R)-Pantoate. Reaction R02472.
(4) New starting compound: L-Aspartate => beta-Alanine. L-Aspartate <=> beta-Alanine + CO2 (R00489, EC 4.1.1.11). Catalysed by aspartate 1-decarboxylase: panD (V6W81_18365).
(5) (R)-Pantoate + beta-Alanine => Pantothenate. ATP + (R)-Pantoate + beta-Alanine <=> AMP + Diphosphate + Pantothenate (R02473, EC 6.3.2.1). Catalysed by pantoate--beta-alanine ligase: panC (V6W81_18370).

[C1-unit interconversion, prokaryotes (module M00140, partly present)]
(1) Tetrahydrofolate => 5,10-Methylenetetrahydrofolate. 5,10-Methylenetetrahydrofolate + Glycine + H2O <=> Tetrahydrofolate + L-Serine (R00945, EC 2.1.2.1). Catalysed by glycine hydroxymethyltransferase: glyA (V6W81_26430).
(2) 5,10-Methylenetetrahydrofolate <=> 5,10-Methenyltetrahydrofolate. 5,10-Methylenetetrahydrofolate + NADP+ <=> 5,10-Methenyltetrahydrofolate + NADPH (R01220, EC 1.5.1.5). Catalysed by methylenetetrahydrofolate dehydrogenase (NADP+) / methenyltetrahydrofolate cyclohydrolase: folD (V6W81_19055).
(3) 5,10-Methenyltetrahydrofolate <=> 10-Formyltetrahydrofolate. 5,10-Methenyltetrahydrofolate + H2O <=> 10-Formyltetrahydrofolate + H+ (R01655, EC 3.5.4.9). Catalysed by methylenetetrahydrofolate dehydrogenase (NADP+) / methenyltetrahydrofolate cyclohydrolase: folD.
(4) 10-Formyltetrahydrofolate => Tetrahydrofolate. Reaction R00943.

[NAD biosynthesis, aspartate => quinolinate => NAD (module M00115, partly present)]
(1) L-Aspartate => Iminoaspartate. Reaction R00481 or R07410 or R07407.
(2) Iminoaspartate => Quinolinate. Quinolinate + 2 H2O + Orthophosphate <=> Iminoaspartate + Glycerone phosphate (R04292, EC 2.5.1.72). Catalysed by quinolinate synthase: nadA (V6W81_00305).
(3) Quinolinate => Nicotinate D-ribonucleotide. Nicotinate D-ribonucleotide + Diphosphate + CO2 <=> Quinolinate + 5-Phospho-alpha-D-ribose 1-diphosphate (R03348, EC 2.4.2.19). Catalysed by nicotinate-nucleotide pyrophosphorylase (carboxylating): nadC (V6W81_00315).
(4) Nicotinate D-ribonucleotide => Deamino-NAD+. Reaction R03005.
(5) Deamino-NAD+ => NAD+. ATP + Deamino-NAD+ + Ammonia <=> AMP + Diphosphate + NAD+ (R00189, EC 6.3.1.5). Catalysed by NAD+ synthase: nadE (V6W81_03225).

[Menaquinone biosynthesis, futalosine pathway (module M00930, partly present)]
(1) Chorismate => 3-[(1-Carboxyvinyl)oxy]benzoate. Reaction R10666.
(2) 3-[(1-Carboxyvinyl)oxy]benzoate => 6-Amino-6-deoxyfutalosine. S-Adenosyl-L-methionine + 3-[(1-Carboxyvinyl)oxy]benzoate + H2O <=> 6-Amino-6-deoxyfutalosine + L-Methionine + HCO3- (R10667, EC 2.5.1.120). Catalysed by aminodeoxyfutalosine synthase: mqnE (V6W81_23815).
(3) 6-Amino-6-deoxyfutalosine => Futalosine. Reaction R10695.
(4) Futalosine => Dehypoxanthine futalosine. Futalosine + H2O <=> Dehypoxanthine futalosine + Hypoxanthine (R08587, EC 3.2.2.26). Catalysed by futalosine hydrolase: V6W81_05240.
(5) Dehypoxanthine futalosine => Cyclic dehypoxanthine futalosine. Dehypoxanthine futalosine + S-Adenosyl-L-methionine <=> Cyclic dehypoxanthine futalosine + 5'-Deoxyadenosine + L-Methionine (R08588, EC 1.21.98.1). Catalysed by cyclic dehypoxanthinyl futalosine synthase: mqnC (V6W81_08670).
(6) Cyclic dehypoxanthine futalosine => 1,4-Dihydroxy-6-naphthoate. Reaction R08589.

[Further reactions]
- Uroporphyrinogen III => Precorrin 2. 2 S-Adenosyl-L-methionine + Uroporphyrinogen III <=> 2 S-Adenosyl-L-homocysteine + Precorrin 2 (R03194, EC 2.1.1.107). Catalysed by uroporphyrin-III C-methyltransferase: cobA (V6W81_28045); uroporphyrinogen III methyltransferase / synthase: cobA.
- Cobalt-sirohydrochlorin => Cobalt-factor III. Cobalt-sirohydrochlorin + S-Adenosyl-L-methionine <=> Cobalt-factor III + S-Adenosyl-L-homocysteine (R05808, EC 2.1.1.151). Catalysed by precorrin-2/cobalt-factor-2 C20-methyltransferase: cobI (V6W81_26995).
- Cobalt-precorrin 4 => Cobalt-precorrin 5A. Cobalt-precorrin 4 + S-Adenosyl-L-methionine <=> Cobalt-precorrin 5A + S-Adenosyl-L-homocysteine (R05810, EC 2.1.1.271). Catalysed by precorrin-4/cobalt-precorrin-4 C11-methyltransferase: cobM (V6W81_26990).
- Cobalt-precorrin 6 => Cobalt-dihydro-precorrin 6. Cobalt-precorrin 6 + NADH + H+ <=> Cobalt-dihydro-precorrin 6 + NAD+ (R05812, EC 1.3.1.106). Catalysed by precorrin-6A/cobalt-precorrin-6A reductase: cobK (V6W81_27015).
- Cobalt-dihydro-precorrin 6 => Cobalt-precorrin 7. Cobalt-dihydro-precorrin 6 + S-Adenosyl-L-methionine <=> Cobalt-precorrin 7 + S-Adenosyl-L-homocysteine + CO2 (R07774, EC 2.1.1.196). Catalysed by precorrin-6B C5,15-methyltransferase / cobalt-precorrin-6B C5,C15-methyltransferase: cbiE (V6W81_27000).
- Cobalt-precorrin 7 => Cobalt-precorrin 8. Cobalt-precorrin 7 + S-Adenosyl-L-methionine <=> Cobalt-precorrin 8 + S-Adenosyl-L-homocysteine (R07775, EC 2.1.1.289). Catalysed by precorrin-6B C5,15-methyltransferase / cobalt-precorrin-6B C5,C15-methyltransferase: cbiE.
- Precorrin 2 => Precorrin 3A. S-Adenosyl-L-methionine + Precorrin 2 <=> S-Adenosyl-L-homocysteine + Precorrin 3A + H+ (R03948, EC 2.1.1.130). Catalysed by precorrin-2/cobalt-factor-2 C20-methyltransferase: cobI.
- Precorrin 4 => Precorrin 5. S-Adenosyl-L-methionine + Precorrin 4 <=> S-Adenosyl-L-homocysteine + Precorrin 5 (R05181, EC 2.1.1.133). Catalysed by precorrin-4/cobalt-precorrin-4 C11-methyltransferase: cobM.
- Precorrin 6X => Precorrin 6Y. Precorrin 6Y + NADP+ <=> Precorrin 6X + NADPH + H+ (R05150, EC 1.3.1.54). Catalysed by precorrin-6A/cobalt-precorrin-6A reductase: cobK.
- Precorrin 6Y => Precorrin 8X. 2 S-Adenosyl-L-methionine + Precorrin 6Y <=> 2 S-Adenosyl-L-homocysteine + Precorrin 8X + CO2 (R05149, EC 2.1.1.132). Catalysed by precorrin-6B C5,15-methyltransferase / cobalt-precorrin-6B C5,C15-methyltransferase: cbiE.
- Malonyl-[acp] methyl ester => 3-Ketoglutaryl-[acp] methyl ester. Malonyl-[acp] methyl ester + Malonyl-[acyl-carrier protein] <=> 3-Ketoglutaryl-[acp] methyl ester + CO2 + Acyl-carrier protein (R10115, EC 2.3.1.179). Catalysed by 3-oxoacyl-[acyl-carrier-protein] synthase II: fabF (V6W81_04320), fabF (V6W81_10875).
- 3-Ketoglutaryl-[acp] methyl ester => 3-Hydroxyglutaryl-[acp] methyl ester. 3-Ketoglutaryl-[acp] methyl ester + NADPH + H+ <=> 3-Hydroxyglutaryl-[acp] methyl ester + NADP+ (R10116, EC 1.1.1.100). Catalysed by 3-oxoacyl-[acyl-carrier protein] reductase: V6W81_26750.
- Glutaryl-[acp] methyl ester => 3-Ketopimeloyl-[acp] methyl ester. Glutaryl-[acp] methyl ester + Malonyl-[acyl-carrier protein] <=> 3-Ketopimeloyl-[acp] methyl ester + CO2 + Acyl-carrier protein (R10119, EC 2.3.1.179). Catalysed by 3-oxoacyl-[acyl-carrier-protein] synthase II: fabF.
- 3-Ketopimeloyl-[acp] methyl ester => 3-Hydroxypimeloyl-[acp] methyl ester. 3-Ketopimeloyl-[acp] methyl ester + NADPH + H+ <=> 3-Hydroxypimeloyl-[acp] methyl ester + NADP+ (R10120, EC 1.1.1.100). Catalysed by 3-oxoacyl-[acyl-carrier protein] reductase: V6W81_26750.
- GTP => 2,5-Diamino-6-(5-phospho-D-ribosylamino)pyrimidin-4(3H)-one. GTP + 4 H2O <=> Formate + 2,5-Diamino-6-(5-phospho-D-ribosylamino)pyrimidin-4(3H)-one + 2 Orthophosphate (R00425, EC 3.5.4.25). Catalysed by GTP cyclohydrolase II: V6W81_27460.
- 2,5-Diamino-6-(5-phospho-D-ribosylamino)pyrimidin-4(3H)-one => 5-Amino-6-(5'-phosphoribosylamino)uracil. 2,5-Diamino-6-(5-phospho-D-ribosylamino)pyrimidin-4(3H)-one + H2O <=> 5-Amino-6-(5'-phosphoribosylamino)uracil + Ammonia (R03459, EC 3.5.4.26). Catalysed by diaminohydroxyphosphoribosylaminopyrimidine deaminase / 5-amino-6-(5-phosphoribosylamino)uracil reductase: ribD (V6W81_18810).
- 5-Amino-6-(5'-phosphoribosylamino)uracil => 5-Amino-6-(5'-phospho-D-ribitylamino)uracil. 5-Amino-6-(5'-phospho-D-ribitylamino)uracil + NADP+ <=> 5-Amino-6-(5'-phosphoribosylamino)uracil + NADPH + H+ (R03458, EC 1.1.1.193). Catalysed by diaminohydroxyphosphoribosylaminopyrimidine deaminase / 5-amino-6-(5-phosphoribosylamino)uracil reductase: ribD.
- 5-Amino-6-(1-D-ribitylamino)uracil + L-3,4-Dihydroxybutan-2-one 4-phosphate => 6,7-Dimethyl-8-(D-ribityl)lumazine. 5-Amino-6-(1-D-ribitylamino)uracil + L-3,4-Dihydroxybutan-2-one 4-phosphate <=> 6,7-Dimethyl-8-(D-ribityl)lumazine + 2 H2O + Orthophosphate (R04457, EC 2.5.1.78). Catalysed by 6,7-dimethyl-8-ribityllumazine synthase: ribE (V6W81_18795).
- 6,7-Dimethyl-8-(D-ribityl)lumazine => Riboflavin. 2 6,7-Dimethyl-8-(D-ribityl)lumazine <=> Riboflavin + 5-Amino-6-(1-D-ribitylamino)uracil (R00066, EC 2.5.1.9). Catalysed by riboflavin synthase: ribE (V6W81_18805).
- Adenylyl-[sulfur-carrier protein] => Thiocarboxy-[sulfur-carrier protein]. [Enzyme]-S-sulfanylcysteine + Adenylyl-[sulfur-carrier protein] + Reduced acceptor <=> AMP + Thiocarboxy-[sulfur-carrier protein] + [Enzyme]-cysteine + Acceptor (R07461, EC 2.8.1.4). Catalysed by tRNA uracil 4-sulfurtransferase: thiI (V6W81_20420).
- Aminoimidazole ribotide => 4-Amino-2-methyl-5-(phosphooxymethyl)pyrimidine. Aminoimidazole ribotide + S-Adenosyl-L-methionine <=> 4-Amino-2-methyl-5-(phosphooxymethyl)pyrimidine + 5'-Deoxyadenosine + L-Methionine + Formate + CO (R03472, EC 4.1.99.17). Catalysed by phosphomethylpyrimidine synthase: thiC (V6W81_03320).
- 4-Amino-5-hydroxymethyl-2-methylpyrimidine diphosphate + 2-(2-Carboxy-4-methylthiazol-5-yl)ethyl phosphate => Thiamin monophosphate. 4-Amino-5-hydroxymethyl-2-methylpyrimidine diphosphate + 2-(2-Carboxy-4-methylthiazol-5-yl)ethyl phosphate <=> Thiamin monophosphate + Diphosphate + CO2 (R10712, EC 2.5.1.3). Catalysed by thiamine-phosphate pyrophosphorylase: thiE (V6W81_04230).
- Dimethylbenzimidazole => N1-(5-Phospho-alpha-D-ribosyl)-5,6-dimethylbenzimidazole. Nicotinate D-ribonucleotide + Dimethylbenzimidazole <=> Nicotinate + N1-(5-Phospho-alpha-D-ribosyl)-5,6-dimethylbenzimidazole + H+ (R04148, EC 2.4.2.21). Catalysed by nicotinate-nucleotide--dimethylbenzimidazole phosphoribosyltransferase: cobT (V6W81_06925).
- Adenosine-GDP-cobinamide + alpha-Ribazole => Cobamide coenzyme. Cobamide coenzyme + GMP <=> Adenosine-GDP-cobinamide + alpha-Ribazole (R05223, EC 2.7.8.26). Catalysed by adenosylcobinamide-GDP ribazoletransferase: cobS (V6W81_06935).
- Glycine => Iminoglycine. Glycine + Oxygen <=> Iminoglycine + Hydrogen peroxide (R07463, EC 1.4.3.19). Catalysed by glycine oxidase: thiO (V6W81_17325).
- 7,8-Dihydroneopterin => 6-(Hydroxymethyl)-7,8-dihydropterin. 7,8-Dihydroneopterin <=> Glycolaldehyde + 6-(Hydroxymethyl)-7,8-dihydropterin (R03504, EC 4.1.2.25). Catalysed by 7,8-dihydroneopterin aldolase/epimerase/oxygenase: folB (V6W81_00360).
- 6-(Hydroxymethyl)-7,8-dihydropterin => Dihydropteroate. 6-(Hydroxymethyl)-7,8-dihydropterin + 4-Aminobenzoate <=> Dihydropteroate + H2O (R03066, EC 2.5.1.15). Catalysed by dihydropteroate synthase: folP (V6W81_00355).
- 6-Hydroxymethyl-7,8-dihydropterin diphosphate => Dihydropteroate. 6-Hydroxymethyl-7,8-dihydropterin diphosphate + 4-Aminobenzoate <=> Diphosphate + Dihydropteroate (R03067, EC 2.5.1.15). Catalysed by dihydropteroate synthase: folP.
- D-Glucose 1-phosphate => UDP-glucose. UTP + D-Glucose 1-phosphate <=> Diphosphate + UDP-glucose (R00289, EC 2.7.7.9). Catalysed by UTP--glucose-1-phosphate uridylyltransferase: galU (V6W81_06055), galU (V6W81_13205), galU (V6W81_25880).
- 2-Oxo-3-hydroxy-4-phosphobutanoate <=> O-Phospho-4-hydroxy-L-threonine. O-Phospho-4-hydroxy-L-threonine + 2-Oxoglutarate <=> 2-Oxo-3-hydroxy-4-phosphobutanoate + L-Glutamate (R05085, EC 2.6.1.52). Catalysed by phosphoserine aminotransferase: serC (V6W81_08770).
- Pantetheine 4'-phosphate => Dephospho-CoA. ATP + Pantetheine 4'-phosphate <=> Diphosphate + Dephospho-CoA (R03035, EC 2.7.7.3). Catalysed by pantetheine-phosphate adenylyltransferase: coaD (V6W81_10810).
- L-Glutamine => Carbamoyl phosphate. 2 ATP + L-Glutamine + HCO3- + H2O <=> 2 ADP + Orthophosphate + L-Glutamate + Carbamoyl phosphate (R00575, EC 6.3.5.5). Catalysed by carbamoyl-phosphate synthase large subunit: carB (V6W81_20100); carbamoyl-phosphate synthase small subunit: carA (V6W81_20105).
- Orotate + 5-Phospho-alpha-D-ribose 1-diphosphate => Orotidine 5'-phosphate. Orotidine 5'-phosphate + Diphosphate <=> Orotate + 5-Phospho-alpha-D-ribose 1-diphosphate (R01870, EC 2.4.2.10). Catalysed by orotate phosphoribosyltransferase: pyrE (V6W81_20090).
- Orotidine 5'-phosphate => UMP. Orotidine 5'-phosphate <=> UMP + CO2 (R00965, EC 4.1.1.23). Catalysed by orotidine-5'-phosphate decarboxylase: pyrF (V6W81_20095).
- Pantothenate => D-4'-Phosphopantothenate. ATP + Pantothenate <=> ADP + D-4'-Phosphopantothenate (R03018, EC 2.7.1.33). Catalysed by type I pantothenate kinase: coaA (V6W81_08280).
- GTP => (8S)-3',8-Cyclo-7,8-dihydroguanosine 5'-triphosphate. GTP + S-Adenosyl-L-methionine + Reduced acceptor <=> (8S)-3',8-Cyclo-7,8-dihydroguanosine 5'-triphosphate + 5'-Deoxyadenosine + L-Methionine + Acceptor (R09394, EC 4.1.99.22). Catalysed by GTP 3',8-cyclase: moaA (V6W81_17955), moaA (V6W81_26690).
- (8S)-3',8-Cyclo-7,8-dihydroguanosine 5'-triphosphate => Precursor Z. (8S)-3',8-Cyclo-7,8-dihydroguanosine 5'-triphosphate + H2O <=> Precursor Z + Diphosphate (R11372, EC 4.6.1.17). Catalysed by cyclic pyranopterin monophosphate synthase: moaC (V6W81_06260).
- D-Ribose 5-phosphate + D-Glyceraldehyde 3-phosphate + L-Glutamine => Pyridoxal phosphate. D-Ribose 5-phosphate + D-Glyceraldehyde 3-phosphate + L-Glutamine <=> Pyridoxal phosphate + L-Glutamate + 3 H2O + Orthophosphate (R10089, EC 4.3.3.6). Catalysed by pyridoxal 5'-phosphate synthase pdxS subunit: pdxS (V6W81_00430); pyridoxal 5'-phosphate synthase pdxT subunit: pdxT (V6W81_00435).
- Heme => Heme O. Heme + H2O + trans,trans-Farnesyl diphosphate <=> Heme O + Diphosphate (R07411, EC 2.5.1.141). Catalysed by heme o synthase: cyoE (V6W81_12165), cyoE (V6W81_13275).
- GTP => 7,8-Dihydroneopterin 3'-triphosphate. GTP + H2O <=> 7,8-Dihydroneopterin 3'-triphosphate + Formate (R00424, EC 3.5.4.16). Catalysed by GTP cyclohydrolase IA: folE (V6W81_03285).
- 7,8-Dihydroneopterin 3'-triphosphate => 6-Pyruvoyltetrahydropterin. 7,8-Dihydroneopterin 3'-triphosphate <=> 6-Pyruvoyltetrahydropterin + Triphosphate (R04286, EC 4.2.3.12). Catalysed by 6-pyruvoyltetrahydropterin/6-carboxytetrahydropterin synthase: queD (V6W81_05715).
- 4-Methyl-5-(2-phosphooxyethyl)thiazole + 4-Amino-5-hydroxymethyl-2-methylpyrimidine diphosphate => Thiamin monophosphate. 4-Amino-5-hydroxymethyl-2-methylpyrimidine diphosphate + 4-Methyl-5-(2-phosphooxyethyl)thiazole <=> Diphosphate + Thiamin monophosphate (R03223, EC 2.5.1.3). Catalysed by thiamine-phosphate pyrophosphorylase: thiE.
- 5-(2-Hydroxyethyl)-4-methylthiazole => 4-Methyl-5-(2-phosphooxyethyl)thiazole. ATP + 5-(2-Hydroxyethyl)-4-methylthiazole <=> ADP + 4-Methyl-5-(2-phosphooxyethyl)thiazole (R04448, EC 2.7.1.50). Catalysed by hydroxyethylthiazole kinase: thiM (V6W81_04240).
- Enzyme N6-(dihydrolipoyl)lysine <=> Enzyme N6-(lipoyl)lysine. Enzyme N6-(dihydrolipoyl)lysine + NAD+ <=> Enzyme N6-(lipoyl)lysine + NADH + H+ (R07618, EC 1.8.1.4). Catalysed by dihydrolipoyl dehydrogenase: lpdA (V6W81_15200), lpdA (V6W81_17260), lpdA (V6W81_18950).
- Pyridoxal <=> Pyridoxal phosphate. ATP + Pyridoxal <=> ADP + Pyridoxal phosphate (R00174, EC 2.7.1.35). Catalysed by pyridoxine kinase: thiD (V6W81_25045).
- L-Methionine => S-Adenosyl-L-methionine. Orthophosphate + Diphosphate + S-Adenosyl-L-methionine <=> ATP + L-Methionine + H2O (R00177, EC 2.5.1.6). Catalysed by S-adenosylmethionine synthetase: metK (V6W81_26245).
- Pyridoxine <=> Pyridoxine phosphate. ATP + Pyridoxine <=> ADP + Pyridoxine phosphate (R01909, EC 2.7.1.35). Catalysed by pyridoxine kinase: thiD.

[Other genes on the map]
- folK (V6W81_00365): 2-amino-4-hydroxy-6-hydroxymethyldihydropteridine diphosphokinase [K00950; EC 2.7.6.3]

[Modules complete in this genome]
- Adenine ribonucleotide biosynthesis, IMP => ADP,ATP (M00049)
- Pyrimidine ribonucleotide biosynthesis, UMP => UDP/UTP,CDP/CTP (M00052)
- Coenzyme A biosynthesis, pantothenate => CoA (M00120)
- Lipoic acid biosynthesis, plants and bacteria, octanoyl-ACP => dihydrolipoyl-E2/H (M00881)
- Pyridoxal phosphate biosynthesis, R5P + glyceraldehyde-3P + glutamine => pyridoxal-P (M00916)
